Cardiolipin Biosynthesis CL(20:2(11Z,14Z)/22:5(7Z,10Z,13Z,16Z,19Z)/18:4(6Z,9Z,12Z,15Z)/22:6(4Z,7Z,10Z,13Z,16Z,19Z)) (SMP0254729)

Organism: Homo sapiens
Category: Metabolite Pathway / Metabolic

Description:
Cardiolipin (CL) is an important component of the inner mitochondrial membrane where it constitutes about 20% of the total lipid composition. It is essential for the optimal function of numerous enzymes that are involved in mitochondrial energy metabolism (Wikipedia). Cardiolipin biosynthesis occurs mainly in the mitochondria, but there also exists an alternative synthesis route for CDP-diacylglycerol that takes place in the endoplasmic reticulum. This second route may supplement this pathway. All membrane-localized enzymes are coloured dark green in the image. First, dihydroxyacetone phosphate (or glycerone phosphate) from glycolysis is used by the cytosolic enzyme glycerol-3-phosphate dehydrogenase [NAD(+)] to synthesize sn-glycerol 3-phosphate. Second, the mitochondrial outer membrane enzyme glycerol-3-phosphate acyltransferase esterifies an acyl-group to the sn-1 position of sn-glycerol 3-phosphate to form 1-acyl-sn-glycerol 3-phosphate (lysophosphatidic acid or LPA). Third, the enzyme 1-acyl-sn-glycerol-3-phosphate acyltransferase converts LPA into phosphatidic acid (PA or 1,2-diacyl-sn-glycerol 3-phosphate) by esterifying an acyl-group to the sn-2 position of the glycerol backbone. PA is then transferred to the inner mitochondrial membrane to continue cardiolipin synthesis. Fourth, magnesium-dependent phosphatidate cytidylyltransferase catalyzes the conversion of PA into CDP-diacylglycerol. Fifth, CDP-diacylglycerol--glycerol-3-phosphate 3-phosphatidyltransferase synthesizes phosphatidylglycerophosphate (PGP). Sixth, phosphatidylglycerophosphatase and protein-tyrosine phosphatase dephosphorylates PGP to form phosphatidylglycerol (PG). Last, cardiolipin synthase catalyzes the synthesis of cardiolipin by transferring a phosphatidyl group from a second CDP-diacylglycerol to PG. It requires a divalent metal cation cofactor.

Reactions among these elements:
1. Dihydroxyacetone phosphate + NADH => Glycerol 3-phosphate + NAD; catalyst: Glycerol-3-phosphate dehydrogenase [NAD(+)], cytoplasmic (GPD1)
2. Eicosadienoyl-CoA + Glycerol 3-phosphate => Coenzyme A + LysoPA(20:2(11Z,14Z)/0:0); catalyst: Glycerol-3-phosphate acyltransferase (GPAM)
3. LysoPA(20:2(11Z,14Z)/0:0) + Clupanodonoyl-CoA => Coenzyme A + PA(20:2(11Z,14Z)/22:5(7Z,10Z,13Z,16Z,19Z)); catalyst: 1-Acyl-sn-glycerol-3-phosphate acyltransferase epsilon

Proteins:
Glycerol-3-phosphate dehydrogenase [NAD(+)], cytoplasmic (GPD1, P21695); 1-Acyl-sn-glycerol-3-phosphate acyltransferase epsilon (AGPAT5, Q9NUQ2); Phosphatidate cytidylyltransferase 2 (CDS2, O95674); CDP-diacylglycerol--glycerol-3-phosphate 3-phosphatidyltransferase, mitochondrial (PGS1, Q32NB8); Phosphatidylglycerophosphatase and protein-tyrosine phosphatase 1 (PTPMT1, Q8WUK0); Cardiolipin synthase (CRLS1, Q9UJA2); Glycerol-3-phosphate acyltransferase

Genes in the diagram:
GPAM

Metabolites:
Clupanodonoyl-CoA; Coenzyme A; Cytidine monophosphate; Cytidine triphosphate; Dihydroxyacetone phosphate; Eicosadienoyl-CoA; Glycerol 3-phosphate; Hydrogen Ion; LysoPA(20:2(11Z,14Z)/0:0); NAD; NADH; PA(20:2(11Z,14Z)/22:5(7Z,10Z,13Z,16Z,19Z)); PG(16:0/16:0); Phosphate; Pyrophosphate; Water

References:
PMID 16678169, PMID 21173190, PMID 22409430, PMID 18238778, PMID 24549054, PMID 7772607, PMID 14702039, PMID 17974005